One subsystem of 2702.479 (emmamglass/bacterialvaginosis_interactions), a genome-scale metabolic model of Gardnerella vaginalis: 4 reactions and 10 genes.
The model file names no subsystems; reactions are grouped by the subsystem or pathway that their identifiers have in BiGG, VMH, KEGG or MetaCyc, so a group may be only a fragment of its pathway.
The model names genes by KEGG entries, such as azt:TSH58p_03810. These are probably homologs, not this organism's own genes.

1. ATP:selenate adenylyltransferase, EC 2.7.7.4
   Selenate + ATP <-> PPi + Adenylylselenate  (cytosol)
   Genes: azt:TSH58p_03810 or bsym:CIT39_26695 or pmob:HG718_01310 or gak:X907_0578 or abq:ABAZ39_06030

2. 5-methyltetrahydropteroyltri-L-glutamate:L-selenohomocysteine Se-methyltransferase, EC 2.1.1.13, 2.1.1.14
   Selenohomocysteine + 5-Methyltetrahydropteroyltri-L-glutamate <-> Selenomethionine + Tetrahydropteroyltri-L-glutamate  (cytosol)
   Genes: gvh:HMPREF9231_0819 or daa:AKL17_2636

3. Hydrogen selenide:NADP+ oxidoreductase, EC 1.8.1.-, 1.8.1.9
   Selenite + 3 NADPH + 4 H+ <-> Selenide + 3 H2O + 3 NADP  (cytosol)
   Genes: cmr:Cycma_1744 or gvg:HMPREF0421_20118 or tsm:ASU32_13775

4. methaneselenol:NADP+ oxidoreductase, EC 1.8.1.9
   Methylselenic acid + 2 NADPH + 3 H+ <-> Methaneselenol + 2 H2O + 2 NADP  (cytosol)
   Genes: cmr:Cycma_1744 or gvg:HMPREF0421_20118 or tsm:ASU32_13775

Genes: azt:TSH58p_03810, bsym:CIT39_26695, pmob:HG718_01310, gak:X907_0578, abq:ABAZ39_06030, gvh:HMPREF9231_0819, daa:AKL17_2636, cmr:Cycma_1744, gvg:HMPREF0421_20118, tsm:ASU32_13775

Subsystem: Selenocompound metabolism